469610.0 (lanl/friendlyNets): ubiquinol-8 biosynthesis (eukaryotic)
Organism: Burkholderiales bacterium 1_1_47
3 reactions.
The model file names no subsystems; reactions are grouped by the subsystem or pathway that their identifiers have in BiGG, VMH, KEGG or MetaCyc, so a group may be only a fragment of its pathway.

reaction | equation | compartment | EC | gene rule | PMID
rxn25474_c0: RXN-9277 | NADPH + O2 + H+ + 3-Octaprenyl-4-hydroxybenzoate => 3,4-dihydroxy-5-all-trans-octaprenylbenzoate + H2O + NADP | cytosol | 1.14.13.- | - | -
rxn22114_c0: 3-octaprenyl-4,5-dihydroxybenzoate methyltransferase | S-Adenosyl-L-methionine + 3,4-dihydroxy-5-all-trans-octaprenylbenzoate => S-Adenosyl-homocysteine + H+ + 3-(3,7,11,15,19,23-octamethyltetracosa-2,6,10,14,18,22-hexaenyl) -4-hydroxy-5-methoxy-benzoic acid | cytosol | 2.1.1.114 | - | -
rxn25479_c0: RXN-9283 | 3-(3,7,11,15,19,23-octamethyltetracosa-2,6,10,14,18,22-hexaenyl) -4-hydroxy-5-methoxy-benzoic acid + H+ => CO2 + 2-Octaprenyl-6-methoxyphenol | cytosol | 4.1.1.- | - | -